One subsystem of AGORA 1.03 Streptococcus sp. I-G2, a genome-scale metabolic model of Streptococcus sp. I-G2: 3 reactions and 1 gene.

1. Dimethylallyltranstransferase, EC 2.5.1.1
   Dimethylallyl diphosphate + Isopentenyl diphosphate => Geranyl diphosphate + Diphosphate  (cytosol)
   Genes: 1156431.4.peg.68

2. Geranyltranstransferase, EC 2.5.1.10
   Geranyl diphosphate + Isopentenyl diphosphate => Farnesyl diphosphate + Diphosphate  (cytosol)
   Genes: 1156431.4.peg.68

3. (R)-Mevalonate:NADP+ Oxidoreductase (Coa Acylating)
   CoA + (R)-mevalonate + 2 NADP+ <=> 2 H+ + Hydroxymethylglutaryl-CoA + 2 NADPH  (cytosol)

Subsystem: Cholesterol metabolism